Pathway: Propanoate metabolism - Alteromonas mediterranea UM7
KEGG pathway amai00640
Organism: Alteromonas mediterranea UM7 (Prokaryotes > Bacteria > other Gammaproteobacteria > Alteromonas)
Derived from the reference map by orthology, which does not show that the pathway is active here.
Class: Metabolism > Carbohydrate metabolism

## Methylcitrate cycle (module M00982, complete in this genome)
1) Oxaloacetate + Propanoyl-CoA <=> 2-Methylcitrate. 2-Methylcitrate + CoA <=> Propanoyl-CoA + Oxaloacetate + H2O (R00931, EC 2.3.3.5). Catalysed by 2-methylcitrate synthase: I635_15605.
2) 2-Methylcitrate => 2-Methyl-trans-aconitate. 2-Methylcitrate <=> 2-Methyl-trans-aconitate + H2O (R11263, EC 4.2.1.117). Catalysed by 2-methylcitrate dehydratase (2-methyl-trans-aconitate forming): I635_15610.
3) 2-Methyl-trans-aconitate <=> (Z)-But-2-ene-1,2,3-tricarboxylate (R11264, EC 5.3.3.-). Catalysed by 2-methylaconitate isomerase: I635_15615.
4) (Z)-But-2-ene-1,2,3-tricarboxylate <=> (2S,3R)-3-Hydroxybutane-1,2,3-tricarboxylate. (2S,3R)-3-Hydroxybutane-1,2,3-tricarboxylate <=> (Z)-But-2-ene-1,2,3-tricarboxylate + H2O (R04425, EC 4.2.1.99). Catalysed by aconitate hydratase 2 / 2-methylisocitrate dehydratase: I635_03600, I635_03620.
5) (2S,3R)-3-Hydroxybutane-1,2,3-tricarboxylate <=> Succinate. (2S,3R)-3-Hydroxybutane-1,2,3-tricarboxylate <=> Pyruvate + Succinate (R00409, EC 4.1.3.30). Catalysed by methylisocitrate lyase: prpB (I635_15600).
6) Succinate => Fumarate. Quinone + Succinate <=> Hydroquinone + Fumarate (R02164, EC 1.3.5.1). Catalysed by succinate dehydrogenase flavoprotein subunit: sdhA (I635_10285); succinate dehydrogenase iron-sulfur subunit: I635_10290; succinate dehydrogenase cytochrome b subunit: I635_10275; succinate dehydrogenase membrane anchor subunit: I635_10280.
7) Fumarate => (S)-Malate. (S)-Malate <=> Fumarate + H2O (R01082, EC 4.2.1.2). Catalysed by fumarate hydratase, class I: I635_10615; fumarate hydratase, class II: I635_15815.
8) (S)-Malate => Oxaloacetate. (S)-Malate + NAD+ <=> Oxaloacetate + NADH + H+ (R00342, EC 1.1.1.37). Catalysed by malate dehydrogenase: I635_17370.

## Dimethylsulfoniopropionate (DMSP) degradation, cleavage pathway, DMSP => acetyl-CoA (module M00991, partly present)
1) S,S-Dimethyl-beta-propiothetin => Dimethyl sulfide + 3-Hydroxypropanoate. Reaction R13452. No gene is listed for this step.
2) 3-Hydroxypropanoate <=> 3-Oxopropanoate (R13457). Catalysed by 3-hydroxypropionate dehydrogenase: I635_07440.
3) 3-Oxopropanoate => Acetyl-CoA. 3-Oxopropanoate + CoA + NAD+ <=> Acetyl-CoA + CO2 + NADH + H+ (R00705, EC 1.2.1.18, 1.2.1.27). Catalysed by malonate-semialdehyde dehydrogenase (acetylating) / methylmalonate-semialdehyde dehydrogenase: I635_16485, I635_17230. Alternatively: 3-Oxopropanoate + CoA + NADP+ <=> Acetyl-CoA + CO2 + NADPH + H+ (R00706, EC 1.2.1.18). Catalysed by malonate-semialdehyde dehydrogenase (acetylating) / methylmalonate-semialdehyde dehydrogenase: I635_16485, I635_17230.

## Further reactions
* Propenoyl-CoA <=> 3-Hydroxypropionyl-CoA. 3-Hydroxypropionyl-CoA <=> Propenoyl-CoA + H2O (R03045, EC 4.2.1.17). Catalysed by 3-hydroxyacyl-CoA dehydrogenase / enoyl-CoA hydratase / 3-hydroxybutyryl-CoA epimerase: fadJ (I635_06650); 3-hydroxyacyl-CoA dehydrogenase / enoyl-CoA hydratase / 3-hydroxybutyryl-CoA epimerase / enoyl-CoA isomerase: fadB (I635_02905).
* Propanoyl-CoA <=> Propionyladenylate. Propionyladenylate + CoA <=> AMP + Propanoyl-CoA (R00926, EC 6.2.1.1, 6.2.1.17). Catalysed by acetyl-CoA synthetase: I635_17485; propionyl-CoA synthetase: I635_07505.
* Propionyladenylate <=> Propanoate. ATP + Propanoate <=> Diphosphate + Propionyladenylate (R01354, EC 6.2.1.1, 6.2.1.17). Catalysed by acetyl-CoA synthetase: I635_17485; propionyl-CoA synthetase: I635_07505.
* Propanoyl phosphate <=> Propanoyl-CoA. Propanoyl-CoA + Orthophosphate <=> Propanoyl phosphate + CoA (R00921, EC 2.3.1.8). Catalysed by phosphate acetyltransferase: I635_07555.
* Thiamin diphosphate + 2-Oxobutanoate => 2-(alpha-Hydroxypropyl)thiamine diphosphate. 2-Oxobutanoate + Thiamin diphosphate <=> 2-(alpha-Hydroxypropyl)thiamine diphosphate + CO2 (R10996, EC 1.2.4.4). Catalysed by 2-oxoisovalerate dehydrogenase E1 component subunit alpha: I635_10635; 2-oxoisovalerate dehydrogenase E1 component subunit beta: I635_10640.
* 2-(alpha-Hydroxypropyl)thiamine diphosphate + Enzyme N6-(lipoyl)lysine <=> Enzyme N6-(S-propyldihydrolipoyl)lysine + Thiamin diphosphate (R10997, EC 1.2.4.4). Catalysed by 2-oxoisovalerate dehydrogenase E1 component subunit alpha: I635_10635; 2-oxoisovalerate dehydrogenase E1 component subunit beta: I635_10640.
* Enzyme N6-(S-propyldihydrolipoyl)lysine => Enzyme N6-(dihydrolipoyl)lysine + Propanoyl-CoA. Propanoyl-CoA + Enzyme N6-(dihydrolipoyl)lysine <=> CoA + Enzyme N6-(S-propyldihydrolipoyl)lysine (R10998, EC 2.3.1.168). Catalysed by 2-oxoisovalerate dehydrogenase E2 component (dihydrolipoyl transacylase): I635_10645.
* Enzyme N6-(dihydrolipoyl)lysine => Enzyme N6-(lipoyl)lysine. Enzyme N6-(dihydrolipoyl)lysine + NAD+ <=> Enzyme N6-(lipoyl)lysine + NADH + H+ (R07618, EC 1.8.1.4). Catalysed by dihydrolipoyl dehydrogenase: I635_05965, I635_14950.
* Propanoate <=> Propanoyl phosphate. ATP + Propanoate <=> ADP + Propanoyl phosphate (R01353, EC 2.7.2.1). Catalysed by acetate kinase: I635_07550, I635_16620.
* Propenoyl-CoA => Propanoyl-CoA. Propanoyl-CoA + NADP+ <=> Propenoyl-CoA + NADPH + H+ (R00919, EC 1.3.1.-). Catalysed by acrylyl-CoA reductase (NADPH): I635_12565.
* Acetyl-CoA => Malonyl-CoA. ATP + Acetyl-CoA + HCO3- <=> ADP + Orthophosphate + Malonyl-CoA (R00742, EC 6.4.1.2). Catalysed by acetyl-CoA carboxylase, biotin carboxylase subunit: I635_19365; acetyl-CoA carboxylase carboxyl transferase subunit alpha: I635_04875; acetyl-CoA carboxylase carboxyl transferase subunit beta: I635_12635; acetyl-CoA carboxylase biotin carboxyl carrier protein: I635_19360.
* (S)-Methylmalonate semialdehyde => Propanoyl-CoA. (S)-Methylmalonate semialdehyde + CoA + NAD+ <=> Propanoyl-CoA + CO2 + NADH + H+ (R00935, EC 1.2.1.27). Catalysed by malonate-semialdehyde dehydrogenase (acetylating) / methylmalonate-semialdehyde dehydrogenase: I635_16485, I635_17230.
* Succinate <=> Succinyl-CoA. ATP + Succinate + CoA <=> ADP + Orthophosphate + Succinyl-CoA (R00405, EC 6.2.1.5). Catalysed by succinyl-CoA synthetase alpha subunit: I635_10310; succinyl-CoA synthetase beta subunit: I635_10305.
* Glycerone phosphate => Methylglyoxal. Glycerone phosphate <=> Methylglyoxal + Orthophosphate (R01016, EC 4.2.3.3). Catalysed by methylglyoxal synthase: mgsA (I635_02415).
* Methylglyoxal => Hydroxyacetone. Methylglyoxal + NADPH + H+ <=> Hydroxyacetone + NADP+ (R02528, EC 1.1.1.-). Catalysed by NADP-dependent alcohol dehydrogenase: I635_12355.

## Compounds on the reference map, across all species
Acetyl-CoA; Succinate; Thiamin diphosphate; Malonyl-CoA; Succinyl-CoA; beta-Alanine; Propanoyl-CoA; 2-Oxobutanoate; Glycerone phosphate; Propanoate; (S)-Lactate; 3-Oxopropanoate; (S)-Lactaldehyde; Propanal; Acrylic acid; Methylglyoxal; Propane-1,2-diol; (S)-Methylmalonyl-CoA; Propynoate; Lactoyl-CoA; Propenoyl-CoA; 3-Hydroxypropanoate; (R)-Methylmalonyl-CoA; Methylmalonate; 2-Methylcitrate; beta-Alanyl-CoA; Propanoyl phosphate; (Z)-But-2-ene-1,2,3-tricarboxylate; (2S,3R)-3-Hydroxybutane-1,2,3-tricarboxylate; Hydroxyacetone; 3-Hydroxypropionyl-CoA; Propane-1-ol; Propionyladenylate; 2-Hydroxybutanoic acid; 3-Oxopropionyl-CoA; (S)-Methylmalonate semialdehyde; Enzyme N6-(lipoyl)lysine; Enzyme N6-(dihydrolipoyl)lysine; 2-(alpha-Hydroxypropyl)thiamine diphosphate; Enzyme N6-(S-propyldihydrolipoyl)lysine; 2-Methyl-trans-aconitate

## Modules complete in this genome
* Methylcitrate cycle (M00982)

## Related pathways
* Glycolysis / Gluconeogenesis; Citrate cycle (TCA cycle); Glycine, serine and threonine metabolism; Cysteine and methionine metabolism; Valine, leucine and isoleucine degradation; beta-Alanine metabolism; Pyruvate metabolism; C5-Branched dibasic acid metabolism; Pantothenate and CoA biosynthesis
